SRR9205914.asm1 (Gibbons-Lab/2021_microbiome_course_data): Iron uptake and metabolism
Organism: an organism or community that the file does not name
6 reactions and 4 genes.
The model file names no subsystems; reactions are grouped by the subsystem or pathway that their identifiers have in BiGG, VMH, KEGG or MetaCyc, so a group may be only a fragment of its pathway.

1. Iron transport from ferric dicitrate via ABC system  periplasm
   ATP [cytosol] + Fe(III)dicitrate [periplasm] + H2O [cytosol] → ADP [cytosol] + Fe(III)dicitrate [cytosol] + H+ [cytosol] + Phosphate [cytosol]
   Genes: k141_41_5 or (k141_64_274 and k141_64_275)

2. Ferric dicitrate chelation
   2 Citrate + Iron (Fe3+) ⇌ Fe(III)dicitrate  (cytosol)
   Genes: none (spontaneous)

3. Ferrypioverdine  Pputida specific  Ton dependent transport
   Ferrypyoverdine P putida KT2440 specific [extracellular space] + H+ [periplasm] → Ferrypyoverdine P putida KT2440 specific [periplasm] + H+ [cytosol]

4. Ferrypyoverdine  dissociation reduction  Pputida specific
   2 Ferrypyoverdine P putida KT2440 specific + Reduced pyrroloquinoline-quinone ⇌ 2 Fe2+ + 2 H+ + Pyrroloquinoline-quinone + 2 Pyoverdine P putida specific  (periplasm)

5. Pyoverdine export system
   ATP [cytosol] + H2O [cytosol] + Pyoverdine P putida specific [periplasm] → ADP [cytosol] + H+ [cytosol] + Phosphate [cytosol] + Pyoverdine P putida specific [extracellular space]
   Genes: k141_42_182

6. Ferripyoverdine complex formation  P putida KT2440 specific
   Iron (Fe3+) + Pyoverdine P putida specific ⇌ Ferrypyoverdine P putida KT2440 specific  (extracellular space)
   Genes: none (spontaneous)